One subsystem of AGORA2 Escherichia coli M863, a genome-scale metabolic model of Escherichia coli M863, version 2.01: 19 reactions and 12 genes.

- L-alanine + H+ + Pimeloyl-CoA <-> 8-Amino-7-oxononanoate + CO2 + CoA in the cytosol. 8-amino-7-oxononanoate synthase (EC 2.3.1.47), no gene assigned. MetaNetX MNXR733.
- 8-Amino-7-oxononanoate + S-Adenosyl-L-methionine <-> S-Adenosyl-4-methylthio-2-oxobutanoate + 7,8-Diaminononanoate in the cytosol. adenosylmethionine-8-amino-7-oxononanoate transaminase (EC 2.6.1.62), encoded by 656420.3.1345.peg. MetaNetX MNXR700.
- ATP + CO2 + 7,8-Diaminononanoate -> ADP + Dethiobiotin + 3 H+ + phosphate in the cytosol. dethiobiotin synthase (EC 6.3.3.3), encoded by 656420.3.1349.peg or 656420.3.39.peg. MetaNetX MNXR1455.
- S-Adenosyl-L-methionine + Dethiobiotin + Sulfur -> Biotin + 5-Deoxyadenosine + H+ + L-methionine in the cytosol. Biotin synthase (EC 2.8.1.6), encoded by 656420.3.1346.peg. MetaNetX MNXR81823.
- Biotin amide + H2O <-> Biotin + Ammonium in the cytosol. Biotin-amide amidohydrolase, encoded by ERJG_RS02685 or WP_001355357.1.
- d-biotin d-sulfoxide + H+ + NADH -> Biotin + H2O + NAD+ in the cytosol. Biotin sulfoxide reductase (EC 1.-.-.-), encoded by ERJG_RS10950. MetaNetX MNXR26767.
- d-biotin d-sulfoxide + H+ + NADPH -> Biotin + H2O + NADP+ in the cytosol. Biotin sulfoxide reductase (EC 1.-.-.-), encoded by ERJG_RS10950. MetaNetX MNXR26768.
- Holocarboxylase (biotin covalent bound to Lys residue of apoC) + ATP + Bicarbonate -> ADP + Carboxybiotin-carboxyl-carrier protein + H+ + phosphate in the cytosol. biotin-carboxyl-carrier-protein:carbon-dioxide ligase (ADP-forming), encoded by (ERJG_RS12310 and unknown gene and ERJG_RS12305 and ERJG_RS00670) or WP_000815514.1.
- Biocytin + H2O -> Biotin + L-lysine in the cytosol. Biotinidase (Biotin) (EC 3.5.1.12), encoded by ERJG_RS02685 or WP_001355357.1. MetaNetX MNXR96331.
- S-Adenosyl-L-methionine + Malonyl-CoA -> S-Adenosyl-L-homocysteine + Malonyl-CoA methyl ester in the cytosol. Malonyl-CoA methyltransferase BioC (EC 2.1.1.197), no gene assigned.
- H+ + Malonyl-[acyl-carrier protein] + Malonyl-CoA methyl ester -> 3-ketoglutaryl-ACP methyl ester + CO2 + CoA in the cytosol. Malonyl-CoA condensation catalyzed by FabH, no gene assigned.
- 3-ketoglutaryl-ACP methyl ester + H+ + NADPH -> 3-hydroxyglutaryl-ACP methyl ester + NADP+ in the cytosol. 3-ketoacyl-ACP-reductase (FabG), no gene assigned.
- 3-hydroxyglutaryl-ACP methyl ester -> Enoylglutaryl-ACP methyl ester + H2O in the cytosol. 3-hydroxyacyl-ACP-dehydratase (FabZ), no gene assigned.
- Enoylglutaryl-ACP methyl ester + H+ + NADPH -> Glutaryl-ACP methyl ester + NADP+ in the cytosol. Enoyl-ACP-reductase (FabI), no gene assigned.
- Glutaryl-ACP methyl ester + H+ + Malonyl-[acyl-carrier protein] -> 3-ketopimeloyl-ACP methyl ester + acyl carrier protein + CO2 in the cytosol. Glutaryl-ACP condensation catalyzed by FabB or FabF, no gene assigned.
- 3-ketopimeloyl-ACP methyl ester + H+ + NADPH -> 3-hydroxypimeloyl-ACP methyl ester + NADP+ in the cytosol. 3-ketoacyl-ACP-reductase (FabG), no gene assigned.
- 3-hydroxypimeloyl-ACP methyl ester -> Enoylpimeloyl-ACP methyl ester + H2O in the cytosol. 3-hydroxyacyl-ACP-dehydratase (FabZ), no gene assigned.
- Enoylpimeloyl-ACP methyl ester + H+ + NADPH -> NADP+ + Pimeloyl-ACP methyl ester in the cytosol. Enoyl-ACP-reductase (FabI), no gene assigned.
- H2O + Pimeloyl-ACP methyl ester -> H+ + methanol + Pimeloyl-ACP in the cytosol. Cleavage of ester from pimeloyl-ACP methyl ester (BioH) (EC 3.1.1.85), encoded by 656420.3.2608_4.peg.

Genes: 656420.3.1345.peg, ERJG_RS02685, WP_001355357.1, ERJG_RS10950, ERJG_RS12310, ERJG_RS12305, ERJG_RS00670, WP_000815514.1, 656420.3.1346.peg, 656420.3.1349.peg, 656420.3.39.peg, 656420.3.2608_4.peg

Subsystem: Biotin metabolism